Transport in Leminorella grimontii ATCC 33999 = DSM 5078
Subsystem of 1005999.13 (emmamglass/ProbioticsAndWomensHealth), a genome-scale metabolic model of Leminorella grimontii ATCC 33999 = DSM 5078. It holds 38 reactions.
The model file names no subsystems; reactions are grouped by the subsystem or pathway that their identifiers have in BiGG, VMH, KEGG or MetaCyc, so a group may be only a fragment of its pathway.

- Cytidine [extracellular] ⇌ Cytidine [cytosol]. Trans-Rxnavi-26458.Ce.Brachyexp.Cytidine_Cytidine, no gene assigned.
- H2O [extracellular] + Mg [extracellular] + ATP [cytosol] → ADP [cytosol] + Phosphate [cytosol] + H+ [cytosol] + Mg [cytosol]. Mg2+-Importing Atpase (EC 3.6.3.2, 7.2.2.m), no gene assigned.
- 2 L-Phenylalanine [extracellular] + 2 H+ [extracellular] ⇌ 2 L-Phenylalanine [cytosol] + 2 H+ [cytosol]. Cotransport of L-phenylalanine and H+, no gene assigned.
- Nitrite [extracellular] + 3 Menaquinol 8 [extracellular] + H+ [extracellular] → 3 Menaquinone 8 [cytosol] + 2 H2O [cytosol] + NH3 [cytosol]. nitrite Reductase (Menaquinole-8, periplasm), no gene assigned.
- Trithionate [extracellular] + Menaquinol 8 [extracellular] ⇌ Sulfite [cytosol] + H2S2O3 [cytosol] + Menaquinone 8 [cytosol]. Trithionate Reductase, no gene assigned.
- Co2+ [extracellular] + H2O [extracellular] + ATP [cytosol] ⇌ ADP [cytosol] + Phosphate [cytosol] + H+ [cytosol] + Co2+ [cytosol]. Rxnbwi-115367.Ce, no gene assigned.
- BIOT [extracellular] + H2O [extracellular] + ATP [cytosol] → ADP [cytosol] + Phosphate [cytosol] + H+ [cytosol] + BIOT [cytosol]. Biotin ABC transporter, no gene assigned.
- L-Tryptophan [extracellular] + H2O [extracellular] + ATP [cytosol] → ADP [cytosol] + Phosphate [cytosol] + L-Tryptophan [cytosol] + H+ [cytosol]. Nonpolar-Amino-Acid-Transporting Atpase (EC 3.6.3.22), no gene assigned.
- 2 L-Leucine [extracellular] + 2 H+ [extracellular] ⇌ 2 H+ [cytosol] + 2 L-Leucine [cytosol]. Cotransport of L-leucine and H+, no gene assigned.
- 2 L-Histidine [extracellular] + 2 H+ [extracellular] ⇌ 2 H+ [cytosol] + 2 L-Histidine [cytosol]. Cotransport of L-histidine and H+, no gene assigned.
- Nicotinamide [extracellular] ⇌ Nicotinamide [cytosol]. Nicotinamide Transport, no gene assigned.
- 2 NADPH [cytosol] + O2 [cytosol] + 14 H+ [cytosol] → 2 H2O [extracellular] + 2 NADP [cytosol] + 12 H+ [extracellular]. Light_rxn_1, no gene assigned.
- Citrulline [extracellular] ⇌ Citrulline [cytosol]. TRANS-RXN-227.cm, no gene assigned.
- L-Valine [extracellular] + H2O [extracellular] + ATP [cytosol] → ADP [cytosol] + Phosphate [cytosol] + H+ [cytosol] + L-Valine [cytosol]. Nonpolar-Amino-Acid-Transporting Atpase (EC 3.6.3.22), no gene assigned.
- L-Glutamate [extracellular] + L-Proline [extracellular] ⇌ L-Glutamate [cytosol] + L-Proline [cytosol]. -, no gene assigned.
- H2O [extracellular] + ATP [cytosol] + L-Tyrosine [extracellular] → ADP [cytosol] + Phosphate [cytosol] + H+ [cytosol] + L-Tyrosine [cytosol]. ATP phosphohydrolase (polar-amino-acid-importing) (EC 3.6.3.21), no gene assigned.
- Adenosine [extracellular] ⇌ Adenosine [cytosol]. adenosine transport via diffusion (extracellular to periplasm), no gene assigned.
- Riboflavin [extracellular] ⇌ Riboflavin [cytosol]. Riboflavin permease, no gene assigned.
- Thiamin [extracellular] + H2O [extracellular] + ATP [cytosol] → ADP [cytosol] + Phosphate [cytosol] + H+ [cytosol] + Thiamin [cytosol]. Thiamine Transport Via Abc System (EC 7.6.2.p), no gene assigned.
- 3 Phosphate [extracellular] + 3 ADP [cytosol] + 14 H+ [extracellular] ⇌ 3 H2O [cytosol] + 3 ATP [cytosol] + 11 H+ [cytosol]. Light_rxn_2, no gene assigned.
- 2 Cl- [extracellular] + H+ [extracellular] ⇌ H+ [cytosol] + 2 Cl- [cytosol]. Chloride/Proton Antiport, no gene assigned.
- Ca2+ [extracellular] + H2O [extracellular] + ATP [cytosol] ⇌ ADP [cytosol] + Phosphate [cytosol] + Ca2+ [cytosol] + H+ [cytosol]. calcium efflux  via ABC system (EC 3.6.3.-, 3.6.3.8, 7.2.2.h), no gene assigned.
- Thyminose [extracellular] + H2O [extracellular] + ATP [cytosol] → ADP [cytosol] + Phosphate [cytosol] + H+ [cytosol] + Thyminose [cytosol]. Monosaccharide-Transporting Atpase (EC 3.6.3.17), no gene assigned.
- H2O [cytosol] + ATP [cytosol] + Pyridoxol [extracellular] → ADP [cytosol] + Phosphate [cytosol] + H+ [cytosol] + Pyridoxol [cytosol]. Pyridoxine active transporter, no gene assigned.
- 2 L-Methionine [extracellular] + 2 H+ [extracellular] ⇌ 2 L-Methionine [cytosol] + 2 H+ [cytosol]. Cotransport of L-methionine and H+, no gene assigned.
- Sulfate [extracellular] + 2 Na+ [extracellular] ⇌ Sulfate [cytosol] + 2 Na+ [cytosol]. sulfate transport via sodium symport, no gene assigned.
- Folate [extracellular] ⇌ Folate [cytosol]. Folate Transport (Plasma Membrane), no gene assigned.
- Mn2+ [extracellular] + H2O [extracellular] + ATP [cytosol] ⇌ Mn2+ [cytosol] + ADP [cytosol] + Phosphate [cytosol] + H+ [cytosol]. Abc-Type Manganese Permease Complex (EC 3.6.3.35, 3.A.1.15.-, 7.2.2.c), no gene assigned.
- 2 L-Alanine [extracellular] + 2 H+ [extracellular] ⇌ 2 L-Alanine [cytosol] + 2 H+ [cytosol]. Cotransport of L-alanine and H+, no gene assigned.
- L-Aspartate [extracellular] + Na+ [extracellular] ⇌ L-Aspartate [cytosol] + Na+ [cytosol]. Aspartate:Na+ symporter, no gene assigned.
- L-Isoleucine [extracellular] + Na+ [extracellular] ⇌ L-Isoleucine [cytosol] + Na+ [cytosol]. L-Isoleucine Transport In Via Sodium Symport, no gene assigned.
- 2 L-Serine [extracellular] + 2 H+ [extracellular] ⇌ 2 L-Serine [cytosol] + 2 H+ [cytosol]. Cotransport of L-serine and H+, no gene assigned.
- 2 Glycine [extracellular] + 2 H+ [extracellular] ⇌ 2 Glycine [cytosol] + 2 H+ [cytosol]. Cotransport of L-glycine and H+, no gene assigned.
- L-Arginine [extracellular] + L-Glutamine [extracellular] ⇌ L-Arginine [cytosol] + L-Glutamine [cytosol]. sodium independent glutamine/arginine exchange, no gene assigned.
- L-Asparagine [extracellular] + Na+ [extracellular] ⇌ L-Asparagine [cytosol] + Na+ [cytosol]. Asparagine/Na+ symporter, no gene assigned.
- 2 H+ [extracellular] + 2 L-Cysteine [extracellular] ⇌ 2 H+ [cytosol] + 2 L-Cysteine [cytosol]. Cotransport of L-cysteine and H+, no gene assigned.
- L-Threonine [extracellular] + Na+ [extracellular] ⇌ L-Threonine [cytosol] + Na+ [cytosol]. L-threonine  via sodium symport (periplasm), no gene assigned.
- L-Lysine [extracellular] ⇌ L-Lysine [cytosol]. L-lysine transport via diffusion (extracellular to periplasm), no gene assigned.